# Metabolic pathways - Candidatus Desulfobacillus denitrificans (part 7 of 8)
KEGG pathway ddz01100
Organism: Candidatus Desulfobacillus denitrificans (Prokaryotes > Bacteria > Betaproteobacteria > Desulfobacillus)
Genes are placed on KEGG's reference pathway by orthology. The organism may not use every step.

Further reactions
- NAD+ <=> Nicotinamide. NAD+ + Histone N6-acetyl-L-lysine + H2O <=> Nicotinamide + Histone-L-lysine + O-Acetyl-ADP-ribose + H+ (R10633, EC 2.3.1.286). Catalysed by NAD-dependent protein deacetylase/lipoamidase: DSYM_28910.
- NAD+ <=> Nicotinamide. NAD+ + Protein N6-acetyl-L-lysine + H2O <=> Nicotinamide + Protein lysine + O-Acetyl-ADP-ribose + H+ (R10634, EC 2.3.1.286). Catalysed by NAD-dependent protein deacetylase/lipoamidase: DSYM_28910.
- NAD+ <=> NADP+. NADPH + NAD+ + H+ <=> NADP+ + NADH + H+ (R13176, EC 7.1.1.1). Catalysed by proton-translocating NAD(P)+ transhydrogenase subunit alpha: DSYM_08440; proton-translocating NAD(P)+ transhydrogenase subunit beta: DSYM_08450.
- dGDP <=> dGTP. dGTP + Pyruvate <=> dGDP + Phosphoenolpyruvate (R01858, EC 2.7.1.40). Catalysed by pyruvate kinase: DSYM_17640, DSYM_24970.
- dGDP <=> dGMP. ATP + dGMP <=> ADP + dGDP (R02090, EC 2.7.4.8). Catalysed by guanylate kinase: DSYM_00990.
- L-Alanine <=> Pyruvate. L-Alanine + NAD+ + H2O <=> Pyruvate + Ammonia + NADH + H+ (R00396, EC 1.4.1.1). Catalysed by alanine dehydrogenase: DSYM_13170.
- L-Alanine <=> D-Alanine (R00401, EC 5.1.1.1). Catalysed by alanine racemase: DSYM_14610.
- Formylmethanofuran <=> Formate. Formylmethanofuran + H2O <=> Formate + Methanofuran (R08060, EC 1.2.7.12). Catalysed by formylmethanofuran dehydrogenase subunit A: DSYM_25640; formylmethanofuran dehydrogenase subunit B: DSYM_25650; formylmethanofuran dehydrogenase subunit C: DSYM_25620.
- Formate <=> CO2. Formate + NAD+ <=> H+ + CO2 + NADH (R00519, EC 1.17.1.9). Catalysed by formate dehydrogenase major subunit: DSYM_14690, DSYM_25590; formate dehydrogenase iron-sulfur subunit: DSYM_14700, DSYM_25580; formate dehydrogenase subunit delta: DSYM_25600; formate dehydrogenase subunit gamma: DSYM_14710, DSYM_25570.
- 5,10-Methenyltetrahydromethanopterin <=> 5,10-Methylenetetrahydromethanopterin. 5,10-Methylenetetrahydromethanopterin + NADP+ <=> 5,10-Methenyltetrahydromethanopterin + NADPH (R08059, EC 1.5.1.-). Catalysed by methylene-tetrahydromethanopterin dehydrogenase: DSYM_25670.
- D-Arginine <=> 5-Guanidino-2-oxopentanoate. D-Arginine + 2-Oxo acid <=> 5-Guanidino-2-oxopentanoate + D-Amino acid (R02924, EC 2.6.1.21). Catalysed by D-alanine transaminase: DSYM_29080.
- Indole <=> L-Tryptophan. L-Serine + Indole <=> L-Tryptophan + H2O (R00674, EC 4.2.1.20). Catalysed by tryptophan synthase alpha chain: DSYM_10560; tryptophan synthase beta chain: DSYM_10550; tryptophan synthase beta chain: DSYM_03350.
- Thymine <=> Thymidine. Thymidine + Orthophosphate <=> Thymine + 2-Deoxy-D-ribose 1-phosphate (R01570, EC 2.4.2.2). Catalysed by purine/pyrimidine-nucleoside phosphorylase: DSYM_10240.
- dTTP <=> dTMP. dTTP + H2O <=> dTMP + Diphosphate (R11323, EC 3.6.1.-). Catalysed by nucleoside triphosphate pyrophosphatase: DSYM_01510.
- Thymidine <=> dTMP. dTMP + H2O <=> Thymidine + Orthophosphate (R01569, EC 3.1.3.5). Catalysed by 5'/3'-nucleotidase: DSYM_17200.
- 7,8-Diaminononanoate <=> 8-Amino-7-(carboxyamino)nonanoate. 7,8-Diaminononanoate + CO2 <=> 8-Amino-7-(carboxyamino)nonanoate (R12933, EC 6.3.3.3). Catalysed by dethiobiotin synthetase: DSYM_18340.
- 3-Hydroxypimeloyl-CoA <=> 3-Oxopimeloyl-CoA. 3-Hydroxypimeloyl-CoA + NAD+ <=> 3-Oxopimeloyl-CoA + NADH + H+ (R05305, EC 1.1.1.35). Catalysed by 3-hydroxyacyl-CoA dehydrogenase / enoyl-CoA hydratase / 3-hydroxybutyryl-CoA epimerase: DSYM_01900, DSYM_26110; 3-hydroxyacyl-CoA dehydrogenase: DSYM_13780, DSYM_23750.
- 3-Oxopimeloyl-CoA <=> Glutaryl-CoA. 3-Oxopimeloyl-CoA + CoA <=> Glutaryl-CoA + Acetyl-CoA (R05586, EC 2.3.1.16). Catalysed by acetyl-CoA acyltransferase: DSYM_16380, DSYM_23740.
- Biotin <=> Biotinyl-5'-AMP. ATP + Biotin <=> Diphosphate + Biotinyl-5'-AMP (R01074, EC 6.3.4.15). Catalysed by BirA family transcriptional regulator, biotin operon repressor / biotin---[acetyl-CoA-carboxylase] ligase: DSYM_03320.
- Biotinyl-5'-AMP <=> Holo-[carboxylase]. Biotinyl-5'-AMP + Apo-[carboxylase] <=> AMP + Holo-[carboxylase] (R05145, EC 6.3.4.15). Catalysed by BirA family transcriptional regulator, biotin operon repressor / biotin---[acetyl-CoA-carboxylase] ligase: DSYM_03320.
- HCO3- <=> CO2. HCO3- + H+ <=> CO2 + H2O (R10092, EC 4.2.1.1). Catalysed by carbonic anhydrase: DSYM_00310.
- Starch <=> alpha-D-Glucose. Starch + H2O <=> D-Glucose + Starch (R01790, EC 3.2.1.3). Catalysed by glucoamylase: DSYM_09680.
- Maltose <=> D-Glucose. Amylose + n D-Glucose <=> n Maltose (R05196, EC 2.4.1.25). Catalysed by 4-alpha-glucanotransferase: DSYM_04400.
- S-Adenosyl-L-homocysteine <=> S-Inosyl-L-homocysteine. S-Adenosyl-L-homocysteine + H2O <=> S-Inosyl-L-homocysteine + Ammonia (R00193, EC 3.5.4.28). Catalysed by 5-methylthioadenosine/S-adenosylhomocysteine deaminase: DSYM_20130.
- 7,8-Dihydrobiopterin <=> Biopterin. 7,8-Dihydrobiopterin + NADP+ <=> Biopterin + NADPH + H+ (R12644, EC 1.5.1.33). Catalysed by pteridine reductase: DSYM_30160.
- Tetrahydrobiopterin <=> Biopterin. Tetrahydrobiopterin + 2 NADP+ <=> Biopterin + 2 NADPH + 2 H+ (R01812, EC 1.5.1.33). Catalysed by pteridine reductase: DSYM_30160.
- Tetrahydrobiopterin <=> 7,8-Dihydrobiopterin. Tetrahydrobiopterin + NADP+ <=> 7,8-Dihydrobiopterin + NADPH + H+ (R11765, EC 1.5.1.3, 1.5.1.33). Catalysed by dihydrofolate reductase: DSYM_04310; pteridine reductase: DSYM_30160.
- O-Acetyl-L-serine <=> S-Sulfo-L-cysteine. O-Acetyl-L-serine + Thiosulfate <=> S-Sulfo-L-cysteine + Acetate (R03132, EC 2.5.1.144). Catalysed by S-sulfo-L-cysteine synthase (O-acetyl-L-serine-dependent): DSYM_19970.
- Reduced FMN <=> Prenylated FMNH2. Dimethylallyl phosphate + Reduced FMN <=> Prenylated FMNH2 + Orthophosphate (R11225, EC 2.5.1.129). Catalysed by flavin prenyltransferase: DSYM_29650.
- 2-Hydroxy-5-carboxymethylmuconate semialdehyde <=> 5-Carboxymethyl-2-hydroxymuconate. 2-Hydroxy-5-carboxymethylmuconate semialdehyde + NADP+ + H2O <=> 5-Carboxymethyl-2-hydroxymuconate + NADPH + H+ (R04419, EC 1.1.1.312). Catalysed by 2-hydroxy-4-carboxymuconate semialdehyde hemiacetal dehydrogenase: DSYM_13570.
- 5,6,7,8-Tetrahydromethanopterin + Formaldehyde <=> 5,10-Methylenetetrahydromethanopterin. 5,6,7,8-Tetrahydromethanopterin + Formaldehyde <=> 5,10-Methylenetetrahydromethanopterin + H2O (R08058, EC 4.2.1.147). Catalysed by 5,6,7,8-tetrahydromethanopterin hydro-lyase: DSYM_25720.
- Molybdoenzyme molybdenum cofactor <=> Guanylyl molybdenum cofactor. Molybdoenzyme molybdenum cofactor + GTP <=> Guanylyl molybdenum cofactor + Diphosphate (R11581, EC 2.7.7.77). Catalysed by molybdenum cofactor guanylyltransferase: DSYM_14670.
- Molybdoenzyme molybdenum cofactor <=> Cytidylyl molybdenum cofactor. Molybdoenzyme molybdenum cofactor + CTP <=> Cytidylyl molybdenum cofactor + Diphosphate (R11582, EC 2.7.7.76). Catalysed by molybdenum cofactor cytidylyltransferase: DSYM_16570.
- Propanoate <=> Propanoyl-CoA. ATP + Propanoate + CoA <=> AMP + Diphosphate + Propanoyl-CoA (R00925, EC 6.2.1.1, 6.2.1.17). Catalysed by acetyl-CoA synthetase: DSYM_00160, DSYM_08400, DSYM_13300; propionyl-CoA synthetase: DSYM_27730.
- Propanoate <=> Propanoyl phosphate. ATP + Propanoate <=> ADP + Propanoyl phosphate (R01353, EC 2.7.2.1). Catalysed by acetate kinase: DSYM_11600.
- D-Tagatose 6-phosphate <=> D-Tagatose 1,6-bisphosphate. D-Tagatose 6-phosphate + ATP <=> D-Tagatose 1,6-bisphosphate + ADP (R03236, EC 2.7.1.11). Catalysed by ATP-dependent phosphofructokinase / diphosphate-dependent phosphofructokinase: DSYM_10110.
- myo-Inositol 4-phosphate <=> myo-Inositol. myo-Inositol 4-phosphate + H2O <=> myo-Inositol + Orthophosphate (R01186, EC 3.1.3.25). Catalysed by myo-inositol-1(or 4)-monophosphatase: DSYM_14830, DSYM_24880.
- 4-Aminobutyraldehyde <=> 4-Aminobutanoate. 4-Aminobutyraldehyde + NADP+ + H2O <=> 4-Aminobutanoate + NADPH + H+ (R01986, EC 1.2.1.3). Catalysed by aldehyde dehydrogenase (NAD+): DSYM_13770.
- 4-Aminobutyraldehyde <=> 4-Aminobutanoate. 4-Aminobutyraldehyde + NAD+ + H2O <=> 4-Aminobutanoate + NADH + H+ (R02549, EC 1.2.1.3). Catalysed by aldehyde dehydrogenase (NAD+): DSYM_13770.
- Carboxyspermidine <=> Spermidine. Carboxyspermidine <=> Spermidine + CO2 (R09081, EC 4.1.1.96). Catalysed by carboxynorspermidine decarboxylase: DSYM_24080.
- 3,4-Dihydroxymandelaldehyde <=> 3,4-Dihydroxyphenylethyleneglycol. 3,4-Dihydroxyphenylethyleneglycol + NAD+ <=> 3,4-Dihydroxymandelaldehyde + NADH + H+ (R04880, EC 1.1.1.1). Catalysed by alcohol dehydrogenase: DSYM_02050, DSYM_05280.
- N-Methylhydantoin <=> N-Carbamoylsarcosine. ATP + N-Methylhydantoin + 2 H2O <=> ADP + Orthophosphate + N-Carbamoylsarcosine (R03187, EC 3.5.2.14). Catalysed by N-methylhydantoinase A: DSYM_16400; N-methylhydantoinase B: DSYM_16410.
- Parapyruvate <=> Pyruvate. Parapyruvate <=> 2 Pyruvate (R00008, EC 4.1.3.17). Catalysed by 4-hydroxy-4-methyl-2-oxoglutarate aldolase: DSYM_13510.
- sn-Glycerol 3-phosphate <=> Glycerone phosphate. sn-Glycerol 3-phosphate + NAD+ <=> Glycerone phosphate + NADH + H+ (R00842, EC 1.1.1.94). Catalysed by glycerol-3-phosphate dehydrogenase (NAD(P)+): DSYM_04710.
- sn-Glycerol 3-phosphate <=> Glycerone phosphate. sn-Glycerol 3-phosphate + NADP+ <=> Glycerone phosphate + NADPH + H+ (R00844, EC 1.1.1.94). Catalysed by glycerol-3-phosphate dehydrogenase (NAD(P)+): DSYM_04710.
- sn-Glycerol 3-phosphate <=> Glycerol. ATP + Glycerol <=> ADP + sn-Glycerol 3-phosphate (R00847, EC 2.7.1.30). Catalysed by glycerol kinase: DSYM_08730.
- sn-Glycerol 3-phosphate <=> Glycerone phosphate. sn-Glycerol 3-phosphate + FAD <=> Glycerone phosphate + FADH2 (R00848, EC 1.1.5.3). Catalysed by glycerol-3-phosphate dehydrogenase: DSYM_30470; glycerol-3-phosphate dehydrogenase subunit C: DSYM_04120.
- sn-Glycerol 3-phosphate <=> 1-Acyl-sn-glycerol 3-phosphate. Acyl phosphate + sn-Glycerol 3-phosphate <=> 1-Acyl-sn-glycerol 3-phosphate + Orthophosphate (R12241, EC 2.3.1.275). Catalysed by acyl phosphate:glycerol-3-phosphate acyltransferase: DSYM_03740.
- 1,2-Diacyl-sn-glycerol <=> Phosphatidate. ATP + 1,2-Diacyl-sn-glycerol <=> ADP + Phosphatidate (R02240, EC 2.7.1.107). Catalysed by diacylglycerol kinase (ATP): DSYM_12550.
- Phosphatidylglycerophosphate <=> Phosphatidylglycerol. Phosphatidylglycerophosphate + H2O <=> Phosphatidylglycerol + Orthophosphate (R02029, EC 3.1.3.27). Catalysed by phosphatidylglycerophosphatase A: DSYM_30010.
- CDP-diacylglycerol + Phosphatidylglycerol <=> Cardiolipin. Phosphatidylglycerol + CDP-diacylglycerol <=> Cardiolipin + CMP (R02030, EC 2.7.8.41). Catalysed by cardiolipin synthase (CMP-forming): DSYM_15800, DSYM_18140.
- Cardiolipin <=> Phosphatidylglycerol. 2 Phosphatidylglycerol <=> Cardiolipin + Glycerol (R07390, EC 2.7.8.-). Catalysed by cardiolipin synthase A/B: DSYM_03210.
- Cardiolipin <=> Phosphatidylglycerol. Phosphatidylglycerol + Phosphatidylethanolamine <=> Cardiolipin + Ethanolamine (R11062, EC 2.7.8.-). Catalysed by cardiolipin synthase C: DSYM_14780.
- D-Glucose 6-phosphate <=> D-Glucose. ATP + D-Glucose <=> ADP + D-Glucose 6-phosphate (R00299, EC 2.7.1.2). Catalysed by glucokinase: DSYM_04450.
- D-Glucose 6-phosphate <=> D-Fructose 6-phosphate (R00771, EC 5.3.1.9). Catalysed by glucose-6-phosphate isomerase: DSYM_10350.
- D-Ornithine <=> 5-Amino-2-oxopentanoic acid. D-Ornithine + 2-Oxo acid <=> 5-Amino-2-oxopentanoic acid + D-Amino acid (R02459, EC 2.6.1.21). Catalysed by D-alanine transaminase: DSYM_29080.
- Glutathione <=> Cys-Gly. Glutathione + H2O <=> Cys-Gly + L-Glutamate (R00494, EC 3.4.19.13). Catalysed by gamma-glutamyltranspeptidase / glutathione hydrolase: DSYM_10130.
- Cys-Gly <=> Glycine + L-Cysteine. Cys-Gly + H2O <=> L-Cysteine + Glycine (R00899, EC 3.4.11.1). Catalysed by leucyl aminopeptidase: DSYM_04470, DSYM_22970.
- Glutathione <=> (5-L-Glutamyl)-L-amino acid. Glutathione + L-Amino acid <=> Cys-Gly + (5-L-Glutamyl)-L-amino acid (R01262, EC 2.3.2.2). Catalysed by gamma-glutamyltranspeptidase / glutathione hydrolase: DSYM_10130.
- Glutathione <=> R-S-Glutathione. RX + Glutathione <=> Halide + R-S-Glutathione (R03522, EC 2.5.1.18). Catalysed by glutathione S-transferase: DSYM_05670, DSYM_08860, DSYM_13760.
- R-S-Glutathione <=> R-S-Cysteinylglycine. R-S-Glutathione + H2O <=> R-S-Cysteinylglycine + L-Glutamate (R03916, EC 2.3.2.2). Catalysed by gamma-glutamyltranspeptidase / glutathione hydrolase: DSYM_10130.
- R-S-Cysteinylglycine <=> S-Substituted L-cysteine. R-S-Cysteinylglycine + H2O <=> S-Substituted L-cysteine + Glycine (R04951, EC 3.4.11.1). Catalysed by leucyl aminopeptidase: DSYM_04470, DSYM_22970.
- L-Fuculose 1-phosphate <=> Glycerone phosphate. L-Fuculose 1-phosphate <=> Glycerone phosphate + (S)-Lactaldehyde (R02262, EC 4.1.2.17). Catalysed by L-fuculose-phosphate aldolase: DSYM_07840.
- Nitroalkane <=> Nitrite. Ethylnitronate + Oxygen + Reduced FMN <=> Acetaldehyde + Nitrite + FMN + H2O (R00025, EC 1.13.12.16). Catalysed by nitronate monooxygenase: DSYM_01990, DSYM_09070.
- Trithionate <=> HSO3-. Trithionate + HO- + NAD+ + 2 H2O <=> 3 HSO3- + NADH + H+ (R00295, EC 1.8.1.22). Catalysed by dissimilatory sulfite reductase alpha subunit: DSYM_11240; dissimilatory sulfite reductase beta subunit: DSYM_11230; dissimilatory sulfite reductase flavoprotein subunit: DSYM_11160.
- 4-Carboxy-4-hydroxy-2-oxoadipate <=> Oxaloacetate. 4-Carboxy-4-hydroxy-2-oxoadipate <=> Oxaloacetate + Pyruvate (R00350, EC 4.1.3.17). Catalysed by 4-hydroxy-4-methyl-2-oxoglutarate aldolase: DSYM_13510.
- ITP <=> IMP. ITP + H2O <=> IMP + Diphosphate (R00720, EC 3.6.1.66). Catalysed by XTP/dITP diphosphohydrolase: DSYM_00780.
- ITP <=> IDP. ATP + IDP <=> ADP + ITP (R00722, EC 2.7.4.6). Catalysed by nucleoside-diphosphate kinase: DSYM_10790.
- Ethanol <=> Acetaldehyde. Ethanol + NAD+ <=> Acetaldehyde + NADH + H+ (R00754, EC 1.1.1.1). Catalysed by alcohol dehydrogenase: DSYM_02050, DSYM_05280.
- ADP-ribose <=> D-Ribose 5-phosphate. ADP-ribose + H2O <=> AMP + D-Ribose 5-phosphate (R01054, EC 3.6.1.13, 3.6.1.-). Catalysed by ADP-ribose diphosphatase: DSYM_01420, DSYM_20390.
- O-Acetyl-L-homoserine <=> L-Homocysteine. O-Acetyl-L-homoserine + Hydrogen sulfide <=> L-Homocysteine + Acetate (R01287, EC 2.5.1.49). Catalysed by O-acetylhomoserine (thiol)-lyase: DSYM_12910, DSYM_14150, DSYM_26040.
- Acyl-[acyl-carrier protein] <=> trans-2,3-Dehydroacyl-[acyl-carrier protein]. Acyl-[acyl-carrier protein] + NADP+ <=> trans-2,3-Dehydroacyl-[acyl-carrier protein] + NADPH + H+ (R01404, EC 1.3.1.10). Catalysed by enoyl-[acyl-carrier protein] reductase I: DSYM_17390.
- Cob(I)alamin <=> Cobamide coenzyme. ATP + Cob(I)alamin <=> Triphosphate + Cobamide coenzyme (R01492, EC 2.5.1.17). Catalysed by cob(I)alamin adenosyltransferase: DSYM_08050.
- Deoxycytidine <=> dCMP. dCMP + H2O <=> Deoxycytidine + Orthophosphate (R01664, EC 3.1.3.5). Catalysed by 5'/3'-nucleotidase: DSYM_17200.
- (R)-S-Lactoylglutathione <=> (R)-Lactate. (R)-S-Lactoylglutathione + H2O <=> Glutathione + (R)-Lactate (R01736, EC 3.1.2.6). Catalysed by hydroxyacylglutathione hydrolase: DSYM_00040, DSYM_17320, DSYM_18190.
- O-Acetyl-L-homoserine <=> L-Homoserine. Acetyl-CoA + L-Homoserine <=> CoA + O-Acetyl-L-homoserine (R01776, EC 2.3.1.31). Catalysed by homoserine O-acetyltransferase/O-succinyltransferase: DSYM_29310.
- O-Acetyl-L-homoserine <=> L-Homocysteine. O-Acetyl-L-homoserine + Thiosulfate + Thioredoxin + H+ <=> L-Homocysteine + Sulfite + Thioredoxin disulfide + Acetate (R02026). Catalysed by O-acetylhomoserine (thiol)-lyase: DSYM_12910, DSYM_14150, DSYM_26040.
- Imidazole-4-acetaldehyde <=> Imidazole-4-acetate. Imidazole-4-acetaldehyde + NAD+ + H2O <=> Imidazole-4-acetate + NADH + H+ (R04065, EC 1.2.1.3). Catalysed by aldehyde dehydrogenase (NAD+): DSYM_13770.
- Nicotinamide-beta-riboside <=> Nicotinamide D-ribonucleotide. Nicotinamide D-ribonucleotide + H2O <=> Nicotinamide-beta-riboside + Orthophosphate (R02323, EC 3.1.3.5). Catalysed by 5'/3'-nucleotidase: DSYM_17200.
- Nicotinamide D-ribonucleotide <=> NAD+. ATP + Nicotinamide D-ribonucleotide <=> Diphosphate + NAD+ (R00137, EC 2.7.7.18). Catalysed by nicotinate-nucleotide adenylyltransferase: DSYM_01480.
- Nicotinamide D-ribonucleotide <=> Nicotinate D-ribonucleotide. Nicotinamide D-ribonucleotide + H2O <=> Nicotinate D-ribonucleotide + Ammonia (R02322, EC 3.5.1.42). Catalysed by nicotinamide-nucleotide amidase: DSYM_30020.
- Deoxyuridine <=> dUMP. dUMP + H2O <=> Deoxyuridine + Orthophosphate (R02102, EC 3.1.3.5). Catalysed by 5'/3'-nucleotidase: DSYM_17200.
- (R)-S-Lactoylglutathione <=> Methylglyoxal. (R)-S-Lactoylglutathione <=> Glutathione + Methylglyoxal (R02530, EC 4.4.1.5). Catalysed by lactoylglutathione lyase: DSYM_03680, DSYM_28400.
- beta-D-Fructose 6-phosphate <=> alpha-D-Glucose 6-phosphate. alpha-D-Glucose 6-phosphate <=> beta-D-Fructose 6-phosphate (R02740, EC 5.3.1.9). Catalysed by glucose-6-phosphate isomerase: DSYM_10350.
- 3-Oxoacyl-[acyl-carrier protein] <=> (3R)-3-Hydroxyacyl-[acyl-carrier protein]. (3R)-3-Hydroxyacyl-[acyl-carrier protein] + NADP+ <=> 3-Oxoacyl-[acyl-carrier protein] + NADPH + H+ (R02767, EC 1.1.1.100). Catalysed by 3-oxoacyl-[acyl-carrier protein] reductase: DSYM_03990, DSYM_16000, DSYM_16690.
- (3R)-3-Hydroxyacyl-[acyl-carrier protein] <=> trans-2,3-Dehydroacyl-[acyl-carrier protein]. (3R)-3-Hydroxyacyl-[acyl-carrier protein] <=> trans-2,3-Dehydroacyl-[acyl-carrier protein] + H2O (R10208, EC 4.2.1.59). Catalysed by 3-hydroxyacyl-[acyl-carrier-protein] dehydratase: DSYM_15380.
- UDP-N-acetylmuramoyl-L-alanine <=> UDP-N-acetylmuramoyl-L-alanyl-D-glutamate. ATP + UDP-N-acetylmuramoyl-L-alanine + D-Glutamate <=> ADP + Orthophosphate + UDP-N-acetylmuramoyl-L-alanyl-D-glutamate (R02783, EC 6.3.2.9). Catalysed by UDP-N-acetylmuramoylalanine--D-glutamate ligase: DSYM_06540.
- UDP-N-acetylmuramoyl-L-alanyl-gamma-D-glutamyl-L-lysine <=> UDPMurNAc(oyl-L-Ala-D-gamma-Glu-L-Lys-D-Ala-D-Ala). ATP + UDP-N-acetylmuramoyl-L-alanyl-gamma-D-glutamyl-L-lysine + D-Alanyl-D-alanine <=> ADP + Orthophosphate + UDPMurNAc(oyl-L-Ala-D-gamma-Glu-L-Lys-D-Ala-D-Ala) (R04573, EC 6.3.2.10). Catalysed by UDP-N-acetylmuramoyl-tripeptide--D-alanyl-D-alanine ligase: DSYM_06520.
- UDPMurNAc(oyl-L-Ala-D-gamma-Glu-L-Lys-D-Ala-D-Ala) <=> MurAc(oyl-L-Ala-D-gamma-Glu-L-Lys-D-Ala-D-Ala)-diphospho-undecaprenol. UDPMurNAc(oyl-L-Ala-D-gamma-Glu-L-Lys-D-Ala-D-Ala) + di-trans,poly-cis-Undecaprenyl phosphate <=> UMP + MurAc(oyl-L-Ala-D-gamma-Glu-L-Lys-D-Ala-D-Ala)-diphospho-undecaprenol (R05629, EC 2.7.8.13). Catalysed by phospho-N-acetylmuramoyl-pentapeptide-transferase: DSYM_06530.
- MurAc(oyl-L-Ala-D-gamma-Glu-L-Lys-D-Ala-D-Ala)-diphospho-undecaprenol <=> Undecaprenyl-diphospho-N-acetylmuramoyl-(N-acetylglucosamine)-L-alanyl-gamma-D-glutamyl-L-lysyl-D-alanyl-D-alanine. MurAc(oyl-L-Ala-D-gamma-Glu-L-Lys-D-Ala-D-Ala)-diphospho-undecaprenol + UDP-N-acetyl-alpha-D-glucosamine <=> Undecaprenyl-diphospho-N-acetylmuramoyl-(N-acetylglucosamine)-L-alanyl-gamma-D-glutamyl-L-lysyl-D-alanyl-D-alanine + UDP (R05662, EC 2.4.1.227). Catalysed by UDP-N-acetylglucosamine--N-acetylmuramyl-(pentapeptide) pyrophosphoryl-undecaprenol N-acetylglucosamine transferase: DSYM_06560.
- XTP <=> Xanthosine 5'-phosphate. XTP + H2O <=> Xanthosine 5'-phosphate + Diphosphate (R02720, EC 3.6.1.66). Catalysed by XTP/dITP diphosphohydrolase: DSYM_00780.
- Pantetheine <=> Pantetheine 4'-phosphate. ATP + Pantetheine <=> ADP + Pantetheine 4'-phosphate (R02971, EC 2.7.1.33). Catalysed by type III pantothenate kinase: DSYM_03330.
- UDP-N-acetylmuramoyl-L-alanine <=> UDP-N-acetylmuramate. ATP + UDP-N-acetylmuramate + L-Alanine <=> ADP + Orthophosphate + UDP-N-acetylmuramoyl-L-alanine (R03193, EC 6.3.2.8). Catalysed by UDP-N-acetylmuramate--alanine ligase: DSYM_06570.
- 4-Trimethylammoniobutanal <=> 4-Trimethylammoniobutanoate. 4-Trimethylammoniobutanal + NAD+ + H2O <=> 4-Trimethylammoniobutanoate + NADH + H+ (R03283, EC 1.2.1.3). Catalysed by aldehyde dehydrogenase (NAD+): DSYM_13770.
- 3'-AMP <=> Adenosine. 3'-AMP + H2O <=> Adenosine + Orthophosphate (R01562, EC 3.1.3.6). Catalysed by 5'/3'-nucleotidase: DSYM_17200.
- 3'-UMP <=> Uridine. 3'-UMP + H2O <=> Uridine + Orthophosphate (R01877, EC 3.1.3.6). Catalysed by 5'/3'-nucleotidase: DSYM_17200.
- Carbamate <=> Carbamoyl phosphate. ATP + Carbamate <=> ADP + Carbamoyl phosphate (R01395, EC 6.3.5.5). Catalysed by carbamoyl-phosphate synthase large subunit: DSYM_20640; carbamoyl-phosphate synthase small subunit: DSYM_20650.
- L-Selenocysteine <=> L-Alanine + Hydrogen selenide. L-Selenocysteine + Reduced acceptor <=> Hydrogen selenide + L-Alanine + Acceptor (R03599, EC 4.4.1.16). Catalysed by cysteine desulfurase / selenocysteine lyase: DSYM_09390, DSYM_16560.
- Hydrogen selenide <=> Selenophosphoric acid. ATP + Hydrogen selenide + H2O <=> AMP + Selenophosphoric acid + Orthophosphate (R03595, EC 2.7.9.3). Catalysed by selenide, water dikinase: DSYM_17510.
- Selenophosphoric acid <=> L-Selenocysteinyl-tRNA(Sec). L-Seryl-tRNA(Sec) + Selenophosphoric acid <=> L-Selenocysteinyl-tRNA(Sec) + Orthophosphate (R08219, EC 2.9.1.1). Catalysed by L-seryl-tRNA(Ser) seleniumtransferase: DSYM_14730.
- Glutaminyl-tRNA <=> L-Glutamine. ATP + L-Glutamine + tRNA(Gln) <=> AMP + Diphosphate + Glutaminyl-tRNA (R03652, EC 6.1.1.18). Catalysed by glutaminyl-tRNA synthetase: DSYM_05780.
- Glutaminyl-tRNA <=> L-Glutamyl-tRNA(Gln). Glutaminyl-tRNA + L-Glutamate + Orthophosphate + ADP <=> L-Glutamyl-tRNA(Gln) + L-Glutamine + ATP + H2O (R03905, EC 6.3.5.7). Catalysed by aspartyl-tRNA(Asn)/glutamyl-tRNA(Gln) amidotransferase subunit A: DSYM_29170; aspartyl-tRNA(Asn)/glutamyl-tRNA(Gln) amidotransferase subunit B: DSYM_29200; aspartyl-tRNA(Asn)/glutamyl-tRNA(Gln) amidotransferase subunit C: DSYM_29160.
- 3'-CMP <=> Cytidine. 3'-CMP + H2O <=> Cytidine + Orthophosphate (R02370, EC 3.1.3.6). Catalysed by 5'/3'-nucleotidase: DSYM_17200.
- 3-Hydroxyisovaleryl-CoA <=> 3-Methylcrotonyl-CoA. 3-Hydroxyisovaleryl-CoA <=> 3-Methylcrotonyl-CoA + H2O (R04137, EC 4.2.1.17). Catalysed by enoyl-CoA hydratase: DSYM_05880; 3-hydroxyacyl-CoA dehydrogenase / enoyl-CoA hydratase / 3-hydroxybutyryl-CoA epimerase: DSYM_01900, DSYM_26110.
- (2S,3S)-3-Hydroxy-2-methylbutanoyl-CoA <=> 2-Methylacetoacetyl-CoA. (2S,3S)-3-Hydroxy-2-methylbutanoyl-CoA + NAD+ <=> 2-Methylacetoacetyl-CoA + NADH + H+ (R04203, EC 1.1.1.35). Catalysed by 3-hydroxyacyl-CoA dehydrogenase / enoyl-CoA hydratase / 3-hydroxybutyryl-CoA epimerase: DSYM_01900, DSYM_26110.
- (2S,3S)-3-Hydroxy-2-methylbutanoyl-CoA <=> 2-Methylbut-2-enoyl-CoA. (2S,3S)-3-Hydroxy-2-methylbutanoyl-CoA <=> 2-Methylbut-2-enoyl-CoA + H2O (R04204, EC 4.2.1.17). Catalysed by enoyl-CoA hydratase: DSYM_05880; 3-hydroxyacyl-CoA dehydrogenase / enoyl-CoA hydratase / 3-hydroxybutyryl-CoA epimerase: DSYM_01900, DSYM_26110.
- 2-Methylbut-2-enoyl-CoA <=> (S)-2-Methylbutanoyl-CoA. (S)-2-Methylbutanoyl-CoA + Acceptor <=> 2-Methylbut-2-enoyl-CoA + Reduced acceptor (R03172, EC 1.3.8.1, 1.3.8.7). Catalysed by butyryl-CoA dehydrogenase: DSYM_01670, DSYM_29430; acyl-CoA dehydrogenase: DSYM_01640, DSYM_13850, DSYM_23690.
- 2-Hydroxy-2-hydropyrone-4,6-dicarboxylate <=> 2-Pyrone-4,6-dicarboxylate. 2-Hydroxy-2-hydropyrone-4,6-dicarboxylate + NAD+ <=> 2-Pyrone-4,6-dicarboxylate + NADH + H+ (R04278, EC 1.1.1.312). Catalysed by 2-hydroxy-4-carboxymuconate semialdehyde hemiacetal dehydrogenase: DSYM_13570.
- 2-Pyrone-4,6-dicarboxylate <=> (1E)-4-Oxobut-1-ene-1,2,4-tricarboxylate. 2-Pyrone-4,6-dicarboxylate + H2O <=> (1E)-4-Oxobut-1-ene-1,2,4-tricarboxylate (R04277, EC 3.1.1.57). Catalysed by 2-pyrone-4,6-dicarboxylate lactonase: DSYM_13540.
- 2-Hydroxy-2-hydropyrone-4,6-dicarboxylate <=> 2-Pyrone-4,6-dicarboxylate. 2-Hydroxy-2-hydropyrone-4,6-dicarboxylate + NADP+ <=> 2-Pyrone-4,6-dicarboxylate + NADPH + H+ (R04279, EC 1.1.1.312). Catalysed by 2-hydroxy-4-carboxymuconate semialdehyde hemiacetal dehydrogenase: DSYM_13570.
- 4-Carboxy-4-hydroxy-2-oxoadipate <=> (1E)-4-Oxobut-1-ene-1,2,4-tricarboxylate. 4-Carboxy-4-hydroxy-2-oxoadipate <=> (1E)-4-Oxobut-1-ene-1,2,4-tricarboxylate + H2O (R04478, EC 4.2.1.83). Catalysed by 4-oxalmesaconate hydratase: DSYM_13500.
- 5-Hydroxyindoleacetaldehyde <=> 5-Hydroxyindoleacetate. 5-Hydroxyindoleacetaldehyde + NAD+ + H2O <=> 5-Hydroxyindoleacetate + H+ + NADH (R04903, EC 1.2.1.3). Catalysed by aldehyde dehydrogenase (NAD+): DSYM_13770.
- Selenohomocysteine <=> L-Selenomethionine. Selenohomocysteine + 5-Methyltetrahydropteroyltri-L-glutamate <=> L-Selenomethionine + Tetrahydropteroyltri-L-glutamate (R09365, EC 2.1.1.13). Catalysed by 5-methyltetrahydrofolate--homocysteine methyltransferase: DSYM_00330.
- L-Selenomethionine <=> Methaneselenol. L-Selenomethionine + H2O <=> Methaneselenol + Ammonia + 2-Oxobutanoate (R04770, EC 4.4.1.11). Catalysed by methionine-gamma-lyase: DSYM_29760.
- L-Selenomethionine <=> Selenomethionyl-tRNA(Met). ATP + L-Selenomethionine + tRNA(Met) <=> AMP + Diphosphate + Selenomethionyl-tRNA(Met) (R04773, EC 6.1.1.10). Catalysed by methionyl-tRNA synthetase: DSYM_04160.
- Guanosine 3'-phosphate <=> Guanosine. Guanosine 3'-phosphate + H2O <=> Guanosine + Orthophosphate (R02148, EC 3.1.3.6). Catalysed by 5'/3'-nucleotidase: DSYM_17200.
- trans-3-Chloroacrylic acid <=> trans-3-Chloroallyl aldehyde. trans-3-Chloroallyl aldehyde + H2O <=> trans-3-Chloroacrylic acid + 2 H+ (R05237, EC 1.2.1.3). Catalysed by aldehyde dehydrogenase (NAD+): DSYM_13770.
- trans-3-Chloroallyl aldehyde <=> trans-3-Chloro-2-propene-1-ol. trans-3-Chloro-2-propene-1-ol + NAD+ <=> trans-3-Chloroallyl aldehyde + NADH + H+ (R05233, EC 1.1.1.1). Catalysed by alcohol dehydrogenase: DSYM_02050, DSYM_05280.
- cis-3-Chloroacrylic acid <=> cis-3-Chloroallyl aldehyde. cis-3-Chloroallyl aldehyde + H2O <=> cis-3-Chloroacrylic acid + 2 H+ (R05238, EC 1.2.1.3). Catalysed by aldehyde dehydrogenase (NAD+): DSYM_13770.
- cis-3-Chloroallyl aldehyde <=> cis-3-Chloro-2-propene-1-ol. cis-3-Chloro-2-propene-1-ol + NAD+ <=> cis-3-Chloroallyl aldehyde + NADH + H+ (R05234, EC 1.1.1.1). Catalysed by alcohol dehydrogenase: DSYM_02050, DSYM_05280.
- Chloroacetic acid <=> Chloroacetaldehyde. Chloroacetaldehyde + NAD+ + H2O <=> Chloroacetic acid + NADH + H+ (R05286, EC 1.2.1.3). Catalysed by aldehyde dehydrogenase (NAD+): DSYM_13770.
- cis-2-Chloro-4-carboxymethylenebut-2-en-1,4-olide <=> 2-Chloromaleylacetate. cis-2-Chloro-4-carboxymethylenebut-2-en-1,4-olide + H2O <=> 2-Chloromaleylacetate (R05511, EC 3.1.1.45). Catalysed by carboxymethylenebutenolidase: DSYM_01580.
- 4-Fluoromuconolactone <=> 2-Maleylacetate. 4-Fluoromuconolactone + H2O <=> 2-Maleylacetate + Hydrofluoric acid (R08121, EC 3.1.1.45). Catalysed by carboxymethylenebutenolidase: DSYM_01580.
- (S)-2-Aminobutanoate <=> 2-Oxobutanoate. (S)-2-Aminobutanoate + 2-Oxoglutarate <=> 2-Oxobutanoate + L-Glutamate (R10991, EC 2.6.1.42). Catalysed by branched-chain amino acid aminotransferase: DSYM_08830.
- (S)-2-Aminobutanoate <=> gamma-L-Glutamyl-L-2-aminobutyrate. ATP + L-Glutamate + (S)-2-Aminobutanoate <=> ADP + Orthophosphate + gamma-L-Glutamyl-L-2-aminobutyrate (R10993, EC 6.3.2.2). Catalysed by glutamate---cysteine ligase: DSYM_00540.
- gamma-L-Glutamyl-L-2-aminobutyrate <=> Ophthalmate. ATP + gamma-L-Glutamyl-L-2-aminobutyrate + Glycine <=> ADP + Orthophosphate + Ophthalmate (R10994, EC 6.3.2.3). Catalysed by glutathione synthase: DSYM_00550.
- H. pylori KDO2-lipid IVA <=> Stearoyl-KDO2-lipid IVA. Octadecanoyl-[acyl-carrier protein] + H. pylori KDO2-lipid IVA <=> Stearoyl-KDO2-lipid IVA + Acyl-carrier protein (R12193, EC 2.3.1.-). Catalysed by Kdo2-lipid IVA lauroyltransferase/acyltransferase: DSYM_27360, DSYM_27370.
- Acyl-[acyl-carrier protein] <=> Acyl phosphate. Acyl-[acyl-carrier protein] + Orthophosphate <=> Acyl phosphate + Acyl-carrier protein (R12240, EC 2.3.1.274). Catalysed by phosphate acyltransferase: DSYM_16030.
- D-Cysteate <=> Pyruvate. D-Cysteate + H2O <=> Pyruvate + HSO3- + Ammonia (R13759). Catalysed by L-cysteate sulfo-lyase: DSYM_26300.
- Acyl-[acyl-carrier protein] + Malonyl-[acyl-carrier protein] <=> 3-Oxoacyl-[acyl-carrier protein] + CO2 + Acyl-carrier protein (R02768, EC 2.3.1.179). Catalysed by 3-oxoacyl-[acyl-carrier-protein] synthase II: DSYM_15980.

Other genes on the map
- DSYM_22510: cytochrome-c oxidase, cbb3-type subunit I [K00404; EC 7.1.1.9]
- DSYM_28990: cytochrome-c oxidase, cbb3-type subunit I [K00404; EC 7.1.1.9]
- DSYM_22500: cytochrome-c oxidase, cbb3-type subunit II [K00405]
- DSYM_28980: cytochrome-c oxidase, cbb3-type subunit II [K00405]
- DSYM_22480: cytochrome-c oxidase, cbb3-type subunit III [K00406]
- DSYM_28960: cytochrome-c oxidase, cbb3-type subunit III [K00406]
- DSYM_22490: cytochrome cbb oxidase CcoQ [K00407]
- DSYM_28970: cytochrome-c oxidase [K00407]
- DSYM_11050: ubiquinol-cytochrome c reductase iron-sulfur subunit [K00411; EC 7.1.1.8]
- DSYM_11060: cytochrome bc complex cytochrome b subunit [K00412]
- DSYM_11070: cytochrome c1 [K00413]
- DSYM_17530: magnesium-transporting ATPase [K01535; EC 7.1.2.1]
- DSYM_30890: F0F1 ATP synthase subunit A [K02108]
- DSYM_30870: F0F1 ATP synthase subunit B [K02109]
- DSYM_30880: F0F1 ATP synthase subunit C [K02110]
- DSYM_30850: F0F1 ATP synthase subunit alpha [K02111; EC 7.1.2.2, 7.2.2.1]
- DSYM_30830: F0F1 ATP synthase subunit beta [K02112; EC 7.1.2.2, 7.2.2.1]
- DSYM_30860: F0F1 ATP synthase subunit delta [K02113]
- DSYM_30780: F0F1 ATP synthase subunit epsilon [K02114]
- DSYM_30820: F0F1 ATP synthase subunit epsilon [K02114]
- DSYM_30840: F0F1 ATP synthase subunit gamma [K02115]
- DSYM_02920: cytochrome c oxidase subunit 1 [K02274; EC 7.1.1.9]
- DSYM_09120: cytochrome c oxidase subunit I [K02274; EC 7.1.1.9]
- DSYM_09160: cytochrome C oxidase subunit I [K02274; EC 7.1.1.9]
- DSYM_25910: conserved hypothetical protein [K02274; EC 7.1.1.9]
- DSYM_02930: cytochrome c oxidase subunit II [K02275; EC 7.1.1.9]
- DSYM_09170: cytochrome c oxidase subunit II [K02275; EC 7.1.1.9]
- DSYM_25920: conserved hypothetical protein [K02275; EC 7.1.1.9]
- DSYM_02950: heme/copper-type cytochrome/quinol oxidase [K02276; EC 7.1.1.9]
- DSYM_18100: oxidoreductase [K02641; EC 1.18.1.2]
- DSYM_02300: lipopolysaccharide heptosyltransferase I [K02841; EC 2.4.99.23]
- DSYM_08810: lipopolysaccharide heptosyltransferase II [K02843; EC 2.4.99.24]
- DSYM_19790: glycosyltransferase family 4 protein [K02844; EC 2.4.1.-]
- DSYM_19800: lipopolysaccharide core heptose(I) kinase Rfap [K02848; EC 2.7.1.235]
- DSYM_06500: cell division protein [K03587; EC 3.4.16.4]
- DSYM_28840: monofunctional biosynthetic peptidoglycan transglycosylase [K03814; EC 2.4.99.28]
- DSYM_27160: penicillin-binding protein [K05366; EC 2.4.99.28, 3.4.16.4]
